Model Exported from COBRA Toolbox (emilpaulitz/PCM): MetaCyc:methylerythritol phosphate pathway II
Organism: an organism or community that the file does not name
15 reactions and 9 genes.

1. CDP-ME_kinase, EC 2.7.1.148
   Adenosine 5-triphosphate + 4-Cytidine_5-diphospho-2-C-methyl-D-erythritol + 0.487235 prot_G00487 → Adenosine 5-diphosphate + H+, proton + 2-Phospho-4-cytidine_5-diphospho-2-C-methyl-D-erythritol  (chloroplast)
   Genes: ATJea_2G26220

2. 1-deoxy-D-xylulose-5-phosphate_isomeroreductase (reversible), EC 1.1.1.267
   Nicotinamide adenine dinucleotide phosphate - reduced + H+, proton + 1-Deoxy-D-xylulose_5-phosphate + 2.72885 prot_G01255 → Nicotinamide adenine dinucleotide phosphate + 2-C-Methyl-D-erythritol_4-phosphate  (chloroplast)
   Genes: ATJea_5G61500

3. 1-deoxy-D-xylulose-5-phosphate_isomeroreductase, EC 1.1.1.267
   Nicotinamide adenine dinucleotide phosphate + 2-C-Methyl-D-erythritol_4-phosphate + 2.72885 prot_G01255 → Nicotinamide adenine dinucleotide phosphate - reduced + H+, proton + 1-Deoxy-D-xylulose_5-phosphate  (chloroplast)
   Genes: ATJea_5G61500

4. 1-deoxy-D-xylulose-5-phosphate_synthase, EC 2.2.1.7
   Pyruvate + H+, proton + Glyceraldehyde 3-phosphate + 31.6148 prot_G00825 → 1-Deoxy-D-xylulose_5-phosphate + CO2, carbon dioxide  (chloroplast)
   Genes: ATJea_3G30710

5. 1-deoxy-D-xylulose-5-phosphate_synthase, EC 2.2.1.7
   Pyruvate + H+, proton + Glyceraldehyde 3-phosphate + 33.4733 prot_G01022 → 1-Deoxy-D-xylulose_5-phosphate + CO2, carbon dioxide  (chloroplast)
   Genes: ATJea_4G22670

6. (E)-4-hydroxy-3-methylbut-2-enyl-diphosphate synthase, EC 1.17.7.1
   H+, proton + 2 Reduced ferredoxin + 2-C-Methyl-D-erythritol 2 4-cyclodiphosphate + 0.448082 prot_standard → H2O, water + 2 Oxidized ferredoxin + [PR0101] 1-Hydroxy-2-methyl-2-butenyl_4-diphosphate  (chloroplast)

7. isopentenyl-diphosphate:ferredoxin oxidoreductase, EC 1.17.7.4
   2 H+, proton + 2 Reduced ferredoxin + [PR0101] 1-Hydroxy-2-methyl-2-butenyl_4-diphosphate + 3.32973 prot_G01149 → H2O, water + [PR0101] Isopentenyl_diphosphate + 2 Oxidized ferredoxin  (chloroplast)
   Genes: ATJea_4G41350

8. isopentenyl-diphosphate Delta3-Delta2-isomerase, EC 5.3.3.2
   [PR0101] Isopentenyl_diphosphate + 0.000255203 prot_G00786 → Dimethylallyl_diphosphate  (chloroplast)
   Genes: ATJea_3G11860

9. isopentenyl-diphosphate Delta3-Delta2-isomerase (reversible), EC 5.3.3.2
   Dimethylallyl_diphosphate + 0.000255203 prot_G00786 → [PR0101] Isopentenyl_diphosphate  (chloroplast)
   Genes: ATJea_3G11860

10. isopentenyl-diphosphate Delta3-Delta2-isomerase, EC 5.3.3.2
   [PR0101] Isopentenyl_diphosphate + 0.000260944 prot_G01525 → Dimethylallyl_diphosphate  (chloroplast)
   Genes: ATJea_5G24210

11. isopentenyl-diphosphate Delta3-Delta2-isomerase (reversible), EC 5.3.3.2
   Dimethylallyl_diphosphate + 0.000260944 prot_G01525 → [PR0101] Isopentenyl_diphosphate  (chloroplast)
   Genes: ATJea_5G24210

12. dimethylallyl diphosphate:ferredoxin oxidoreductase, EC 1.17.7.4
   2 H+, proton + 2 Reduced ferredoxin + [PR0101] 1-Hydroxy-2-methyl-2-butenyl_4-diphosphate + 3.32973 prot_G01149 → H2O, water + 2 Oxidized ferredoxin + Dimethylallyl_diphosphate  (chloroplast)
   Genes: ATJea_4G41350

13. 2-C-methyl-D-erythritol 4-phosphate cytidylyltransferase, EC 2.7.7.60
   H+, proton + 2-C-Methyl-D-erythritol_4-phosphate + Cytidine triphosphate + 0.310395 prot_G00622 → Diphosphate, Pyrophosphate + 4-Cytidine_5-diphospho-2-C-methyl-D-erythritol  (chloroplast)
   Genes: ATJea_2G11410

14. 2-C-methyl-D-erythritol_4-phosphate_cytidylyltransferase (reversible), EC 2.7.7.60
   Diphosphate, Pyrophosphate + 4-Cytidine_5-diphospho-2-C-methyl-D-erythritol + 0.310395 prot_G00622 → H+, proton + 2-C-Methyl-D-erythritol_4-phosphate + Cytidine triphosphate  (chloroplast)
   Genes: ATJea_2G11410

15. 2-Phospho-4-(cytidine 5'-diphospho)-2-C-methyl-D-erythritol CMP-lyase (cyclizing), EC 4.6.1.12
   2-Phospho-4-cytidine_5-diphospho-2-C-methyl-D-erythritol + 2.29578 prot_G00037 → 2-C-Methyl-D-erythritol 2 4-cyclodiphosphate + Cytidine 5-monophosphate  (chloroplast)
   Genes: ATJea_1G56920